# Chloroalkane and chloroalkene degradation - Serratia sp. FS14
KEGG pathway serf00625
Organism: Serratia sp. FS14 (Prokaryotes > Bacteria > Enterobacteria > Serratia)
The steps and any description are KEGG's general ones. This genome's genes are matched to them by orthology.
Class: Metabolism > Xenobiotics biodegradation and metabolism

Reactions
- trans-3-Chloro-2-propene-1-ol => trans-3-Chloroallyl aldehyde. trans-3-Chloro-2-propene-1-ol + NAD+ <=> trans-3-Chloroallyl aldehyde + NADH + H+ (R05233, EC 1.1.1.1). Catalysed by S-(hydroxymethyl)glutathione dehydrogenase / alcohol dehydrogenase: L085_20795; acetaldehyde dehydrogenase / alcohol dehydrogenase: L085_15225; alcohol dehydrogenase, propanol-preferring: L085_16690.
- cis-3-Chloro-2-propene-1-ol => cis-3-Chloroallyl aldehyde. cis-3-Chloro-2-propene-1-ol + NAD+ <=> cis-3-Chloroallyl aldehyde + NADH + H+ (R05234, EC 1.1.1.1). Catalysed by S-(hydroxymethyl)glutathione dehydrogenase / alcohol dehydrogenase: L085_20795; acetaldehyde dehydrogenase / alcohol dehydrogenase: L085_15225; alcohol dehydrogenase, propanol-preferring: L085_16690.
